Pyrimidine catabolism in Helicobacter pylori GAM201Ai
Subsystem of AGORA2 Helicobacter pylori GAM201Ai, a genome-scale metabolic model of Helicobacter pylori GAM201Ai, version 2.01. It holds 11 reactions and 6 genes.
Reactions are grouped by the subsystem they have in other AGORA2 strains.

- 2-Deoxy-5-hydroxymethylcytidine-5-diphosphate + ATP <=> 2-Deoxy-5-hydroxymethylcytidine-5-triphosphate + ADP in the cytoplasm. ATP:2-deoxy-5-hydroxymethylcytidine-5-diphosphate phosphotransferase, encoded by WP_001934360.1.
- dUTP + H2O => dUMP + H+ + Diphosphate in the cytoplasm. DUTP Diphosphatase (EC 3.6.1.-, 3.6.1.23, 3.6.1.9), encoded by HMPREF1403_RS07275.
- dUMP + H2O => Deoxyuridine + phosphate in the cytoplasm. 5-Nucleotidase (dUMP) (EC 3.1.3.5, 3.1.3.89), encoded by WP_001934256.1 or HMPREF1403_RS09655.
- H2O + UMP => phosphate + Uridine in the cytoplasm. 5-Nucleotidase (UMP) (EC 3.1.3.5), encoded by WP_001934256.1.
- dCMP + H2O => Deoxycytidine + phosphate in the cytoplasm. 5-Nucleotidase (dCMP) (EC 3.1.3.5, 3.1.3.89), encoded by WP_001934256.1.
- Deoxycytidine + H2O + H+ => Deoxyuridine + Ammonium in the cytoplasm. Deoxycytidine Deaminase (EC 3.5.4.5), encoded by HMPREF1403_RS04630.
- CMP + H2O => Cytidine + phosphate in the cytoplasm. 5-Nucleotidase (CMP) (EC 3.1.3.5, 3.1.3.91), encoded by WP_001934256.1.
- Cytidine + H2O + H+ => Ammonium + Uridine in the cytoplasm. Cytidine Deaminase (EC 3.5.4.5), encoded by HMPREF1403_RS04630.
- dTMP + H2O => phosphate + Thymidine in the cytoplasm. 5-Nucleotidase (dTMP) (EC 3.1.3.35, 3.1.3.5, 3.1.3.89), encoded by WP_001934256.1.
- 5,6-dihydrouracil + NAD+ => H+ + NADH + uracil in the cytoplasm. 5, 6-Dihydrouracil:NAD+ Oxidoreductase (EC 1.3.1.1), encoded by WP_001934918.1.
- H+ + NADH + Thymine => 5,6-dihydrothymine + NAD+ in the cytoplasm. 5, 6-Dihydrothymine:NAD+ Oxidoreductase (EC 1.3.1.1), encoded by WP_001934918.1.

Genes: WP_001934360.1, HMPREF1403_RS04630, HMPREF1403_RS07275, WP_001934256.1, HMPREF1403_RS09655, WP_001934918.1